One subsystem of output_pathwaytools_HS (PaulineGHG/aucomana), a genome-scale metabolic model of an organism or community that the file does not name: 3 reactions and 3 genes.

reaction | equation | compartment | EC | gene rule | PMID
Fenton reaction | hydrogen peroxide + Fe2+ => hydroxyl radical + OH- + Fe3+ | cytosol | - | - | -
RXN-12541 | 2 dioxygen + 2 Fe2+ => 2 superoxide + 2 Fe3+ | cytosol | - | - | -
superoxide dismutase (Cu-Zn) | 2 superoxide + 2 H+ => hydrogen peroxide + dioxygen | cytosol | - | (CP000802_1_1727) or (CP000802_1_1715) or (CP000802_1_4137) | -

Subsystem: ethylene biosynthesis III (microbes)